Porphyrin and chlorophyll metabolism in Synechococcus sp. (strain CC9311)
Subsystem of Path2Models BMID000000140655, a genome-scale metabolic model of Synechococcus sp. (strain CC9311). It holds 69 reactions and 92 genes.
The model assigns no subsystems; reactions are grouped by the KEGG pathway of their KEGG reaction, so a group may be only a fragment of its pathway. Arrows are two-way because the pipeline did not curate directions.

reaction | equation | compartment | EC | gene rule | PMID
15,16-dihydrobiliverdin:ferredoxin oxidoreductase | reduced ferredoxin + biliverdin(2-) <=> oxidized ferredoxin + 15,16-dihydrobiliverdin | intracellular | 1.3.7.2 | sync_0491 | -
(3Z)-phycoerythrobilin:ferredoxin oxidoreductase | reduced ferredoxin + 15,16-dihydrobiliverdin <=> oxidized ferredoxin + (3Z)-Phycoerythrobilin | intracellular | 1.3.7.3 | sync_0490 | -
(3Z)-phycocyanobilin:ferredoxin oxidoreductase | reduced ferredoxin + biliverdin(2-) <=> oxidized ferredoxin + (3Z)-Phycocyanobilin | intracellular | 1.3.7.5 | sync_1656 | -
ATP-dependent ferredoxin:protochlorophyllide-a 7,8-oxidoreductase | reduced ferredoxin + 2 ATP + chlorophyllide a <=> oxidized ferredoxin + 2 ADP + 2 phosphate + monovinyl protochlorophyllide a | intracellular | 1.3.7.7 | sync_1973 or sync_1974 or sync_1975 or sync_1162 or sync_1976 or sync_2830 or MetaCyc_GIVP_1973_MONOMER or MetaCyc_GIVP_1974_MONOMER | -
Chlorophyllide-a:NADP+ 7,8-oxidoreductase | H(+) + NADPH + monovinyl protochlorophyllide a <=> NADP(+) + chlorophyllide a | intracellular | 1.3.1.33 | sync_1162 or sync_1976 or sync_2830 or sync_1973 or sync_1974 or sync_1975 or MetaCyc_GIVP_1162_MONOMER or MetaCyc_GIVP_1976_MONOMER | -
chlorophyllide-a:phytyl-diphosphate phytyltransferase | H(+) + diphosphate(3-) + chlorophyll a <=> H(+) + chlorophyllide a + Phytyl diphosphate | intracellular | 2.5.1.62, 3.1.1.14 | sync_0696 | -
chlorophyll chlorophyllidohydrolase | H2O + chlorophyll a <=> H(+) + phytol + chlorophyllide a | intracellular | 3.1.1.14 | sync_0696 | -
chlorophyll chlorophyllidohydrolase | H(+) + phytol + chlorophyllide b <=> chlorophyll b + H2O | intracellular | 3.1.1.14 | sync_0696 | -
chlorophyllide-b:phytyl-diphosphate phytyltransferase | H(+) + chlorophyll b + diphosphate(3-) <=> H(+) + Phytyl diphosphate + chlorophyllide b | intracellular | 2.5.1.-, 2.5.1.62 | sync_0696 | -
magnesium-protoporphyrin-IX 13-monomethyl ester,NADPH:oxygen oxidoreductase (hydroxylating) | 2 H2O + NADP(+) + divinyl protochlorophyllide a <=> H(+) + dioxygen + NADPH + 131-oxo-magnesium-protoporphyrin IX 13-monomethyl ester | intracellular | 1.14.13.81 | sync_1304 or MetaCyc_GIVP_1304_MONOMER | -
magnesium-protoporphyrin-IX 13-monomethyl ester,NADPH:oxygen oxidoreductase (hydroxylating) | 2 H2O + NADP(+) + 131-oxo-magnesium-protoporphyrin IX 13-monomethyl ester <=> H(+) + dioxygen + NADPH + 131-hydroxy-magnesium-protoporphyrin IX 13-monomethyl ester | intracellular | 1.14.13.81 | sync_1304 or MetaCyc_GIVP_1304_MONOMER | -
magnesium-protoporphyrin-IX 13-monomethyl ester,NADPH:oxygen oxidoreductase (hydroxylating) | H2O + NADP(+) + 131-hydroxy-magnesium-protoporphyrin IX 13-monomethyl ester <=> H(+) + dioxygen + NADPH + magnesium-protoporphyrin IX 13-monomethyl ester | intracellular | 1.14.13.81 | sync_1304 or MetaCyc_GIVP_1304_MONOMER | -
S-adenosyl-L-methionine:magnesium-protoporphyrin-IX O-methyltransferase | S-adenosyl-L-homocysteine + magnesium-protoporphyrin IX 13-monomethyl ester <=> S-adenosyl-L-methionine + Mg-protoporphyrin | intracellular | 2.1.1.11 | sync_2640 or MetaCyc_GIVP_2640_MONOMER | -
coproporphyrinogen-III:S-adenosyl-L-methionine oxidoreductase(decarboxylating) | 2 CO(2) + 2 5'-deoxyadenosine + protoporphyrinogen(2-) + 2 L-methionine zwitterion <=> 2 S-adenosyl-L-methionine + coproporphyrinogen III(4-) | intracellular | 1.3.99.22 | sync_0729 or sync_0467 or MetaCyc_GIVP_729_MONOMER | -
S-adenosyl-L-methionine:uroporphyrin-III C-methyltransferase | H(+) + 2 S-adenosyl-L-homocysteine + dihydrosirohydrochlorin <=> 2 S-adenosyl-L-methionine + uroporphyrinogen III(8-) | intracellular | 2.1.1.107 | sync_2896 | -
S-adenosyl-L-methionine:cobalt-factor-II C20-methyltransferase | H(+) + S-adenosyl-L-homocysteine + cobalt-factor III <=> S-adenosyl-L-methionine + cobalt-sirohydrochlorin | intracellular | 2.1.1.151 | sync_0590 | -
R05809 | S-adenosyl-L-homocysteine + cobalt-precorrin 4 <=> S-adenosyl-L-methionine + cobalt-precorrin 3 | intracellular | 2.1.1.131 | sync_0391 | -
cobalt-precorrin-4 methyltransferase | H(+) + S-adenosyl-L-homocysteine + cobalt-precorrin 5 <=> S-adenosyl-L-methionine + cobalt-precorrin 4 | intracellular | 2.1.1.133 | sync_2146 | -
S-adenosyl-L-methionine:precorrin-4 C20-methyltransferase | H(+) + precorrin-3A(7-) + S-adenosyl-L-homocysteine <=> S-adenosyl-L-methionine + dihydrosirohydrochlorin | intracellular | 2.1.1.130 | sync_0590 | -
S-adenosyl-L-methionine:precorrin-3B C17-methyltransferase | 2 H(+) + precorrin-4(8-) + S-adenosyl-L-homocysteine <=> precorrin-3B(7-) + S-adenosyl-L-methionine | intracellular | 2.1.1.131 | sync_0391 | -
S-adenosyl-L-methionine:precorrin-4 C11 methyltransferase | H(+) + precorrin-5(8-) + S-adenosyl-L-homocysteine <=> precorrin-4(8-) + S-adenosyl-L-methionine | intracellular | 2.1.1.133 | sync_2146 or MetaCyc_GIVP_2146_MONOMER | -
S-Adenosyl-L-methionine:1-precorrin-6Y C5,15-methyltransferase (C-12-decarboxylating) | 2 H(+) + CO(2) + precorrin-8X(7-) + 2 S-adenosyl-L-homocysteine <=> 2 S-adenosyl-L-methionine + precorrin-6B | intracellular | 2.1.1.132 | sync_0810 or MetaCyc_GIVP_810_MONOMER | -
S-adenosyl-L-methionine:cobalt-precorrin-5B (C1)-methyltransferase | 2 H(+) + S-adenosyl-L-homocysteine + cobalt-precorrin-6A <=> S-adenosyl-L-methionine + Cobalt-precorrin 5B | intracellular | 2.1.1.195 | sync_0046 | -
cobalt-precorrin 5A acylhydrolase | H(+) + acetaldehyde + Cobalt-precorrin 5B <=> 2 H(+) + H2O + cobalt-precorrin 5 | intracellular | 3.7.1.12 | sync_0391 | -
precorrin-6Y:NADP+ oxidoreductase | H(+) + H(+) + precorrin-6A + NADPH <=> NADP(+) + precorrin-6B | intracellular | 1.3.1.54 | sync_2025 | -
chlorophyllide-a:NADP+ 7,8-oxidoreductase | H(+) + NADPH + divinyl protochlorophyllide a <=> Divinyl chlorophyllide a + NADP(+) | intracellular | 1.3.1.33 | sync_1162 or sync_1976 or sync_2830 or MetaCyc_GIVP_1162_MONOMER or MetaCyc_GIVP_1976_MONOMER | -
L-glutamate-semialdehyde: NADP+ oxidoreductase(L-glutamyl-tRNA(Glu)-forming) | H(+) + NADPH + L-glutamyl-tRNA(Glu) <=> (S)-4-amino-5-oxopentanoic acid zwitterion + NADP(+) + tRNA(Glu) | intracellular | 1.2.1.70 | sync_1686 or MetaCyc_GIVP_1686_MONOMER | -
(S)-4-Amino-5-oxopentanoate 4,5-aminomutase | 5-aminolevulinate <=> (S)-4-amino-5-oxopentanoic acid zwitterion | intracellular | 5.4.3.8 | sync_2058 or MetaCyc_GIVP_2058_MONOMER | -
R05812 | H(+) + cobalt-precorrin-6A + NADPH <=> NADP(+) + cobalt-dihydro-precorrin 6 | intracellular | 1.3.1.54 | sync_2025 | -
R09058 | 3 H(+) + H(+) + Geranylgeranyl diphosphate + 3 NADPH + Bacteriochlorophyllide a <=> diphosphate(3-) + bacteriochlorophyll a + 3 NADP(+) | intracellular | - | sync_0696 or sync_1282 | -
R09057 | 3 H(+) + Bacteriochlorophyllide b + Geranylgeranyl diphosphate + 3 NADPH <=> diphosphate(3-) + 3 NADP(+) + Bacterio-chlorophyll b | intracellular | - | sync_0696 or sync_1282 | -
chlorophyllide-a:NADP+ oxidoreductase | H(+) + NADPH + divinyl protochlorophyllide a <=> NADP(+) + monovinyl protochlorophyllide a | intracellular | 1.3.1.33, 1.3.1.75 | MetaCyc_GIVP_1014_MONOMER | -
protoheme IX farnesyltransferase | H2O + heme b + Farnesyl diphosphate <=> diphosphate(3-) + ferroheme o | intracellular | 2.5.1.- | sync_2129 or MetaCyc_GIVP_2129_MONOMER | -
R07412 | ferroheme o <=> heme a | intracellular | - | sync_2128 | -
L-glutamate:tRNA(Glu) ligase (AMP-forming) | ATP + L-glutamate + tRNA(Glu) <=> diphosphate(3-) + AMP + L-glutamyl-tRNA(Glu) | intracellular | 6.1.1.17, 6.1.1.24 | sync_2163 or sync_2190 or MetaCyc_GIVP_2163_MONOMER or MetaCyc_GIVP_2190_MONOMER | -
R05222 | H(+) + GTP + adenosylcobinamide phosphate(1-) <=> diphosphate(3-) + adenosylcobinamide-GDP | intracellular | 2.7.7.62 | sync_1327 or MetaCyc_GIVP_1327_MONOMER | -
R05223 | H(+) + GMP(3-) + adenosylcobalamin <=> adenosylcobinamide-GDP + alpha-ribazole | intracellular | 2.7.8.26 | sync_0285 or MetaCyc_GIVP_285_MONOMER | -
R04594 | alpha-ribazole + phosphate <=> alpha-ribazole 5'-phosphate(2-) + H2O | intracellular | 3.1.3.73 | MetaCyc_GIVP_2012_MONOMER | -
Nicotinate-nucleotide:dimethylbenzimidazole phospho-D-ribosyltransferase | H(+) + alpha-ribazole 5'-phosphate(2-) + nicotinate <=> 5,6-dimethylbenzimidazole + nicotinate beta-D-ribonucleotide | intracellular | 2.4.2.21 | - | -
sirohydrochlorin cobalt-lyase | H(+) + cobalt-sirohydrochlorin <=> Co(2+) + sirohydrochlorin | intracellular | 4.99.1.3 | sync_1195 or MetaCyc_GIVP_1195_MONOMER | -
hydrogenobyrinic-acid-a,c-diamide:cobalt cobalt-ligase (ADP-forming) | H2O + ATP + Co(2+) + hydrogenobyrinate a,c-diamide <=> 3 H(+) + ADP + phosphate + cob(II)yrinic acid a,c diamide(4-) | intracellular | 6.6.1.2 | sync_1355 or MetaCyc_GIVP_1355_MONOMER | -
cobyrinate:L-glutamine amido-ligase (ADP-forming) | 2 H(+) + 2 ADP + 2 L-glutamate + 2 phosphate + cob(II)yrinic acid a,c diamide(4-) <=> cob(II)yrinate(6-) + 2 H2O + 2 ATP + 2 L-glutamine zwitterion | intracellular | 6.3.5.11 | sync_1000 | -
R05814 | cob(II)yrinate(6-) <=> cobalt-precorrin-8X | intracellular | 5.4.1.2 | sync_0078 | -
R05224 | 2 H2O + 2 ATP + 2 L-glutamine zwitterion + hydrogenobyrinate <=> 2 H(+) + 2 ADP + 2 L-glutamate + 2 phosphate + hydrogenobyrinate a,c-diamide | intracellular | 6.3.5.9 | sync_1000 or MetaCyc_GIVP_1000_MONOMER | -
R05225 | 4 H(+) + 4 ADP + adenosylcobyrate + 4 L-glutamate + 4 phosphate <=> adenosylcob(III)yrinate a,c-diamide + 4 H2O + 4 ATP + 4 L-glutamine zwitterion | intracellular | 6.3.5.10 | sync_0893 or MetaCyc_GIVP_893_MONOMER | -
ATP:cob(I)yrinic acid-a,c-diamide Cobeta-adenosyltransferase | H(+) + ATP + Cob(I)yrinate a,c diamide <=> adenosylcob(III)yrinate a,c-diamide + triphosphate(4-) | intracellular | 2.5.1.17 | sync_0318 or sync_0453 or sync_2003 | -
ATP:cobinamide Cobeta-adenosyltransferase | H(+) + cob(I)inamide + ATP <=> triphosphate(4-) + adenosylcobinamide | intracellular | 2.5.1.17 | sync_0318 or sync_0453 or sync_2003 or MetaCyc_GIVP_318_MONOMER or MetaCyc_GIVP_2003_MONOMER | -
R05221 | H(+) + ADP + adenosylcobinamide phosphate(1-) <=> ATP + adenosylcobinamide | intracellular | 2.7.1.156 | sync_1327 or MetaCyc_GIVP_1327_MONOMER | -
R06558 | H(+) + GTP + adenosylcobinamide <=> H(+) + GDP(2-) + adenosylcobinamide phosphate(1-) | intracellular | 2.7.1.156 | sync_1327 | -
adenosylcobyric acid:(R)-1-aminopropan-2-yl phosphate ligase | H(+) + ADP + adenosylcobinamide phosphate(1-) + phosphate <=> (R)-1-ammoniopropan-2-yl phosphate(1-) + ATP + adenosylcobyrate | intracellular | 6.3.1.10 | sync_0724 or MetaCyc_GIVP_724_MONOMER | -
adenosylcobyric acid:(R)-1-aminopropan-2-ol ligase (ADP-forming) | H(+) + adenosylcobinamide + ADP + phosphate <=> (2R)-2-hydroxypropylammonium + ATP + adenosylcobyrate | intracellular | 6.3.1.10 | sync_0724 | -
adenosylcobinamide amidohydrolase | H2O + adenosylcobinamide <=> (2R)-2-hydroxypropylammonium + adenosylcobyrate | intracellular | 3.5.1.90 | sync_0724 | -
L-threonine-O-3-phosphate carboxy-lyase | H(+) + O-phosphonato-L-threonine(2-) <=> CO(2) + (R)-1-ammoniopropan-2-yl phosphate(1-) | intracellular | 4.1.1.81 | MetaCyc_GIVP_2716_MONOMER | -
Coproporphyrinogen:oxygen oxidoreductase(decarboxylating) | 2 H(+) + dioxygen + coproporphyrinogen III(4-) <=> 2 CO(2) + 2 H2O + protoporphyrinogen(2-) | intracellular | 1.3.3.3 | sync_0467 or sync_0729 or MetaCyc_GIVP_467_MONOMER | -
Uroporphyrinogen-III carboxy-lyase | 4 H(+) + uroporphyrinogen III(8-) <=> 4 CO(2) + coproporphyrinogen III(4-) | intracellular | 4.1.1.37 | sync_1887 or MetaCyc_GIVP_1887_MONOMER | -
Uroporphyrinogen I carboxy-lyase | 4 H(+) + uroporphyrinogen I <=> 4 CO(2) + coproporphyrinogen I | intracellular | 4.1.1.37 | sync_1887 or MetaCyc_GIVP_1887_MONOMER | -
protoporphyrinogen-IX:oxygen oxidoreductase | 3 hydrogen peroxide + Protoporphyrin <=> protoporphyrinogen(2-) + 3 dioxygen | intracellular | 1.3.3.4 | MetaCyc_GIVP_1358_MONOMER | -
Fe(II):oxygen oxidoreductase | 4 H(+) + 4 Fe(2+) + dioxygen <=> 4 Fe(3+) + 2 H2O | intracellular | 1.16.3.1 | sync_0680 | -
Hemoglobin:oxygen oxidoreductase (alpha-methylene-oxydizing, hydroxylating) | Fe(3+) + 3 H2O + carbon monoxide(1+) + biliverdin(2-) + FAD + globin <=> FADH2 + 3 dioxygen + hemoglobin | intracellular | 1.14.99.3 | sync_0216 | -
ATP:cob(I)alamin Co-beta-adenosyltransferase | H(+) + ATP + cob(I)alamin <=> triphosphate(4-) + adenosylcobalamin | intracellular | 2.5.1.17 | MetaCyc_GIVP_318_MONOMER or MetaCyc_GIVP_2003_MONOMER | -
Hydroxymethylbilane hydro-lyase(cyclizing) | H2O + uroporphyrinogen III(8-) <=> preuroporphyrinogen(8-) | intracellular | 4.2.1.75 | sync_2565 | -
porphobilinogen:(4-[2-carboxyethyl]-3-[carboxymethyl]pyrrol-2-yl)methyltransferase (hydrolysing) | H2O + 4 porphobilinogen(1-) <=> 4 NH4(+) + preuroporphyrinogen(8-) | intracellular | 2.5.1.61, 4.2.1.24, 4.3.1.8 | sync_2036 | -
Magnesium-protoporphyrin IX chelatase | H2O + ATP + Mg(2+) + Protoporphyrin <=> 3 H(+) + ADP + phosphate + Mg-protoporphyrin | intracellular | 6.6.1.1 | sync_0248 or sync_0962 or sync_1220 or MetaCyc_GIVP_248_MONOMER or MetaCyc_GIVP_962_MONOMER or MetaCyc_GIVP_1220_MONOMER | -
R06268 | H2O + an oxidized electron acceptor + magnesium-protoporphyrin IX 13-monomethyl ester <=> AH2 + 131-hydroxy-magnesium-protoporphyrin IX 13-monomethyl ester | intracellular | - | sync_1304 | -
R06269 | AH2 + 131-oxo-magnesium-protoporphyrin IX 13-monomethyl ester <=> an oxidized electron acceptor + 131-hydroxy-magnesium-protoporphyrin IX 13-monomethyl ester | intracellular | - | sync_1304 | -
R06270 | AH2 + divinyl protochlorophyllide a <=> an oxidized electron acceptor + 131-oxo-magnesium-protoporphyrin IX 13-monomethyl ester | intracellular | - | sync_1304 | -
protoheme ferro-lyase (protoporphyrin-forming) | 2 H(+) + heme b <=> Fe(2+) + Protoporphyrin | intracellular | 4.99.1.1 | sync_1238 or sync_2000 or sync_2075 or sync_2227 or sync_2528 or MetaCyc_GIVP_1238_MONOMER or MetaCyc_GIVP_2000_MONOMER or MetaCyc_GIVP_2075_MONOMER or MetaCyc_GIVP_2227_MONOMER or MetaCyc_GIVP_2528_MONOMER | -
5-aminolevulinate hydro-lyase (adding 5-aminolevulinate and cyclizing; porphobilinogen-forming) | H(+) + 2 H2O + porphobilinogen(1-) <=> 2 5-aminolevulinate | intracellular | 4.2.1.24 | sync_2398 or MetaCyc_GIVP_2398_MONOMER | -
Precorrin 8X 11,12-methylmutase | H(+) + precorrin-8X(7-) <=> hydrogenobyrinate | intracellular | 5.4.1.2 | sync_0078 or MetaCyc_GIVP_78_MONOMER | -